Lipopolysaccharide biosynthesis - Hydrogenophaga sp. RAC07
KEGG pathway hyr00540
Organism: Hydrogenophaga sp. RAC07 (Prokaryotes > Bacteria > Betaproteobacteria > Hydrogenophaga)
Genes are placed on KEGG's reference pathway by orthology. The organism may not use every step.
Only part of this genome's gene assignments is listed here.
Class: Metabolism > Glycan biosynthesis and metabolism

Lipopolysaccharide (LPS) is the major component of the outer membrane of Gram-negative bacteria consisting of three domains: a hydrophobic anchor called lipid A, a non-repeating core oligosaccharide (OS) and a repetitive glycan polymer called O-antigen or O-polysaccharide (O-PS). The enzymes for the biosynthesis of lipid A are well conserved among Gram-negative bacterial species. The core OS connecting lipid A with O-antigen is divided into inner and outer parts. Five core types, K-12 and R1-R4, are identified in Escherichia coli, with the common inner part composed of Kdo (ketodeoxyoctulosonic acid) and Hep (heptose) residues and the outer part made of various sugar residues. O-antigen is the most variable part used for serotyping of pathogenic Escherichia coli, where about 170 types are known. All three domains are involved in toxicity, pathogenicity, antimicrobial resistance and other activities.

KDO2-lipid A biosynthesis, Raetz pathway, LpxL-LpxM type (module M00060, partly present):
1. UDP-N-acetyl-alpha-D-glucosamine => UDP-3-O-(3-hydroxytetradecanoyl)-N-acetylglucosamine. (3R)-3-Hydroxytetradecanoyl-[acyl-carrier protein] + UDP-N-acetyl-alpha-D-glucosamine <=> Acyl-carrier protein + UDP-3-O-(3-hydroxytetradecanoyl)-N-acetylglucosamine (R04567, EC 2.3.1.129). Catalysed by UDP-N-acetylglucosamine acyltransferase: lpxA (BSY239_1942).
2. UDP-3-O-(3-hydroxytetradecanoyl)-N-acetylglucosamine => UDP-3-O-(3-hydroxytetradecanoyl)-D-glucosamine. UDP-3-O-(3-hydroxytetradecanoyl)-N-acetylglucosamine + H2O <=> UDP-3-O-(3-hydroxytetradecanoyl)-D-glucosamine + Acetate (R04587, EC 3.5.1.108). Catalysed by UDP-3-O-[3-hydroxymyristoyl] N-acetylglucosamine deacetylase: lpxC (BSY239_410).
3. UDP-3-O-(3-hydroxytetradecanoyl)-D-glucosamine => UDP-2,3-bis(3-hydroxytetradecanoyl)glucosamine. UDP-3-O-(3-hydroxytetradecanoyl)-D-glucosamine + (3R)-3-Hydroxytetradecanoyl-[acyl-carrier protein] <=> UDP-2,3-bis(3-hydroxytetradecanoyl)glucosamine + Acyl-carrier protein (R04550, EC 2.3.1.191). Catalysed by UDP-3-O-[3-hydroxymyristoyl] glucosamine N-acyltransferase: lpxD (BSY239_1944).
4. UDP-2,3-bis(3-hydroxytetradecanoyl)glucosamine => Lipid X. UDP-2,3-bis(3-hydroxytetradecanoyl)glucosamine + H2O <=> UMP + Lipid X (R04549, EC 3.6.1.54). Catalysed by UDP-2,3-diacylglucosamine hydrolase: lpxH (BSY239_1230).
5. UDP-2,3-bis(3-hydroxytetradecanoyl)glucosamine + Lipid X => Lipid A disaccharide. UDP-2,3-bis(3-hydroxytetradecanoyl)glucosamine + Lipid X <=> UDP + Lipid A disaccharide (R04606, EC 2.4.1.182). Catalysed by lipid-A-disaccharide synthase: lpxB (BSY239_1941).
6. Lipid A disaccharide => 2,3,2'3'-Tetrakis(3-hydroxytetradecanoyl)-D-glucosaminyl-1,6-beta-D-glucosamine 1,4'-bisphosphate. ATP + Lipid A disaccharide <=> ADP + 2,3,2'3'-Tetrakis(3-hydroxytetradecanoyl)-D-glucosaminyl-1,6-beta-D-glucosamine 1,4'-bisphosphate (R04657, EC 2.7.1.130). Catalysed by tetraacyldisaccharide 4'-kinase: lpxK (BSY239_1818).
7. 2,3,2'3'-Tetrakis(3-hydroxytetradecanoyl)-D-glucosaminyl-1,6-beta-D-glucosamine 1,4'-bisphosphate => 3-Deoxy-D-manno-octulosonyl-lipid IV(A). 2,3,2'3'-Tetrakis(3-hydroxytetradecanoyl)-D-glucosaminyl-1,6-beta-D-glucosamine 1,4'-bisphosphate + CMP-3-deoxy-D-manno-octulosonate <=> 3-Deoxy-D-manno-octulosonyl-lipid IV(A) + CMP (R04658, EC 2.4.99.12). Catalysed by 3-deoxy-D-manno-octulosonic-acid transferase: BSY239_2568, BSY239_2569.
8. 3-Deoxy-D-manno-octulosonyl-lipid IV(A) => KDO2-lipid IVA. 3-Deoxy-D-manno-octulosonyl-lipid IV(A) + CMP-3-deoxy-D-manno-octulosonate <=> KDO2-lipid IVA + CMP (R05074, EC 2.4.99.13). Catalysed by 3-deoxy-D-manno-octulosonic-acid transferase: BSY239_2568, BSY239_2569.
9. KDO2-lipid IVA => Lauroyl-KDO2-lipid IV(A). Dodecanoyl-[acyl-carrier protein] + KDO2-lipid IVA <=> Lauroyl-KDO2-lipid IV(A) + Acyl-carrier protein (R05146, EC 2.3.1.241). Catalysed by Kdo2-lipid IVA lauroyltransferase/acyltransferase: BSY239_3118, BSY239_3119.
10. Lauroyl-KDO2-lipid IV(A) => KDO2-lipid A. Reaction R05075.

Further reactions:
* 1-Dephospho-KDO2-lipid A => 1-PEtN-KDO2-lipid A. Phosphatidylethanolamine + 1-Dephospho-KDO2-lipid A <=> Diacylglycerol + 1-PEtN-KDO2-lipid A (R12202, EC 2.7.8.43). Catalysed by lipid A ethanolaminephosphotransferase: BSY239_3908.
* KDO2-lipid A => KDO2-lipid A 1-(2-aminoethyl diphosphate). Phosphatidylethanolamine + KDO2-lipid A <=> Diacylglycerol + KDO2-lipid A 1-(2-aminoethyl diphosphate) (R11555, EC 2.7.8.43). Catalysed by lipid A ethanolaminephosphotransferase: BSY239_3908.
* KDO2-lipid A 1-(2-aminoethyl diphosphate) => KDO2-lipid A 1,4'-bis(2-aminoethyl diphosphate). Phosphatidylethanolamine + KDO2-lipid A 1-(2-aminoethyl diphosphate) <=> Diacylglycerol + KDO2-lipid A 1,4'-bis(2-aminoethyl diphosphate) (R11557, EC 2.7.8.43). Catalysed by lipid A ethanolaminephosphotransferase: BSY239_3908.
* Octadecanoyl-[acyl-carrier protein] + H. pylori KDO2-lipid IVA <=> Stearoyl-KDO2-lipid IVA + Acyl-carrier protein (R12193, EC 2.3.1.-). Catalysed by Kdo2-lipid IVA lauroyltransferase/acyltransferase: BSY239_3118, BSY239_3119.
* 3-Deoxy-D-manno-octulosonyl-lipid IV(A) + CMP-3-deoxy-D-manno-octulosonate <=> Di[3-deoxy-D-manno-octulosonyl]-lipid IV(A) + CMP (R06285, EC 2.4.99.13). Catalysed by 3-deoxy-D-manno-octulosonic-acid transferase: BSY239_2568, BSY239_2569.

Other genes on the map:
* BSY239_2559: O-Antigen ligase family protein [K02847; EC 2.4.99.26]
